One subsystem of GCF_027687515.1 (pascalaldo/bigg_models_data), a genome-scale metabolic model of an organism or community that the file does not name: 6 reactions and 26 genes.
The model file names no subsystems; reactions are grouped by the subsystem or pathway that their identifiers have in BiGG, VMH, KEGG or MetaCyc, so a group may be only a fragment of its pathway.

1. CELLBpts_2
   Cellobiose [extracellular space] + 2 H+ [cytosol] + Phosphoenolpyruvate [cytosol] → Cellobiose 6 phosphate C12H21O14P [cytosol] + Pyruvate [cytosol]
   Genes: CLOINNGCF_027687515_08085 or (CLOINNGCF_027687515_02990 and CLOINNGCF_027687515_08090) or (CLOINNGCF_027687515_08095 and CLOINNGCF_027687515_13010) or (CLOINNGCF_027687515_02990 and CLOINNGCF_027687515_12305 and CLOINNGCF_027687515_12310) or (CLOINNGCF_027687515_06025 and CLOINNGCF_027687515_06030 and CLOINNGCF_027687515_08095)

2. DACHpts
   Diacetylchitobiose [extracellular space] + Phosphoenolpyruvate [cytosol] → Diacetylchitobiose-6-phosphate [cytosol] + Pyruvate [cytosol]
   Genes: CLOINNGCF_027687515_13650 and CLOINNGCF_027687515_13655 and CLOINNGCF_027687515_13660

3. FUCpts
   L-fuculose [extracellular space] + Phosphoenolpyruvate [cytosol] → L-Fuculose 1-phosphate [cytosol] + Pyruvate [cytosol]

4. GLCADpts
   Alpha D-glucose [extracellular space] + Phosphoenolpyruvate [cytosol] → Alpha-D-glucose 6 phosphate [cytosol] + Pyruvate [cytosol]
   Genes: CLOINNGCF_027687515_11810 or CLOINNGCF_027687515_17795 or CLOINNGCF_027687515_18525 or CLOINNGCF_027687515_18540 or (CLOINNGCF_027687515_00195 and CLOINNGCF_027687515_00570)

5. D-sorbitol transport via PEP:Pyr PTS
   Phosphoenolpyruvate [cytosol] + D-Sorbitol [extracellular space] → Pyruvate [cytosol] + D-Sorbitol 6-phosphate [cytosol]
   Genes: (CLOINNGCF_027687515_09715 and CLOINNGCF_027687515_14700) or (CLOINNGCF_027687515_03525 and CLOINNGCF_027687515_20430 and CLOINNGCF_027687515_20435) or (CLOINNGCF_027687515_03555 and CLOINNGCF_027687515_20430 and CLOINNGCF_027687515_20435 and CLOINNGCF_027687515_20440)

6. TGTpts
   Phosphoenolpyruvate [cytosol] + Tagatose [extracellular space] → Pyruvate [cytosol] + D-Tagatose 6-phosphate [cytosol]
   Genes: CLOINNGCF_027687515_01850

Genes: CLOINNGCF_027687515_08085, CLOINNGCF_027687515_02990, CLOINNGCF_027687515_08090, CLOINNGCF_027687515_08095, CLOINNGCF_027687515_13010, CLOINNGCF_027687515_12305, CLOINNGCF_027687515_12310, CLOINNGCF_027687515_06025, CLOINNGCF_027687515_06030, CLOINNGCF_027687515_13650, CLOINNGCF_027687515_13655, CLOINNGCF_027687515_13660, CLOINNGCF_027687515_11810, CLOINNGCF_027687515_17795, CLOINNGCF_027687515_18525, CLOINNGCF_027687515_18540, CLOINNGCF_027687515_00195, CLOINNGCF_027687515_00570, CLOINNGCF_027687515_09715, CLOINNGCF_027687515_14700, CLOINNGCF_027687515_03525, CLOINNGCF_027687515_20430, CLOINNGCF_027687515_20435, CLOINNGCF_027687515_03555, CLOINNGCF_027687515_20440, CLOINNGCF_027687515_01850

Subsystem: PEP-dependent transporter